# Inactive pancreatic lipase-related protein 1 (gene PNLIPRP1, UniProt P54315, HMDBP00229); also called PL-RP1 (part 3 of 28)

Organism: Homo sapiens

## Associated metabolites
TG(14:0/20:0/20:3n6); TG(14:0/20:0/20:4(5Z,8Z,11Z,14Z)); TG(14:0/20:0/22:2(13Z,16Z)); TG(14:0/20:0/22:4(7Z,10Z,13Z,16Z)); TG(14:0/20:0/22:5(4Z,7Z,10Z,13Z,16Z)); TG(14:0/20:0/18:3(9Z,12Z,15Z)); TG(14:0/20:0/18:4(6Z,9Z,12Z,15Z)); TG(14:0/20:0/20:4(8Z,11Z,14Z,17Z)); TG(14:0/20:0/20:5(5Z,8Z,11Z,14Z,17Z)); TG(14:0/20:0/22:5(7Z,10Z,13Z,16Z,19Z)); TG(14:0/20:0/22:6(4Z,7Z,10Z,13Z,16Z,19Z)); TG(14:0/20:0/O-18:0); TG(14:0/22:0/14:0); TG(14:0/22:0/15:0); TG(14:0/22:0/16:0); TG(14:0/22:0/18:0); TG(14:0/22:0/20:0); TG(14:0/22:0/22:0); TG(14:0/22:0/24:0); TG(14:0/22:0/14:1(9Z)); TG(14:0/22:0/16:1(9Z)); TG(14:0/22:0/18:1(11Z)); TG(14:0/22:0/18:1(9Z)); TG(14:0/22:0/20:1(11Z)); TG(14:0/22:0/20:3(5Z,8Z,11Z)); TG(14:0/22:0/22:1(13Z)); TG(14:0/22:0/24:1(15Z)); TG(14:0/22:0/18:2(9Z,12Z)); TG(14:0/22:0/18:3(6Z,9Z,12Z)); TG(14:0/22:0/20:2n6); TG(14:0/22:0/20:3n6); TG(14:0/22:0/20:4(5Z,8Z,11Z,14Z)); TG(14:0/22:0/22:2(13Z,16Z)); TG(14:0/22:0/22:4(7Z,10Z,13Z,16Z)); TG(14:0/22:0/22:5(4Z,7Z,10Z,13Z,16Z)); TG(14:0/22:0/18:3(9Z,12Z,15Z)); TG(14:0/22:0/18:4(6Z,9Z,12Z,15Z)); TG(14:0/22:0/20:4(8Z,11Z,14Z,17Z)); TG(14:0/22:0/20:5(5Z,8Z,11Z,14Z,17Z)); TG(14:0/22:0/22:5(7Z,10Z,13Z,16Z,19Z)); TG(14:0/22:0/22:6(4Z,7Z,10Z,13Z,16Z,19Z)); TG(14:0/22:0/O-18:0); TG(14:0/24:0/14:0); TG(14:0/24:0/15:0); TG(14:0/24:0/16:0); TG(14:0/24:0/18:0); TG(14:0/24:0/20:0); TG(14:0/24:0/22:0); TG(14:0/24:0/24:0); TG(14:0/24:0/14:1(9Z)); TG(14:0/24:0/16:1(9Z)); TG(14:0/24:0/18:1(11Z)); TG(14:0/24:0/18:1(9Z)); TG(14:0/24:0/20:1(11Z)); TG(14:0/24:0/20:3(5Z,8Z,11Z)); TG(14:0/24:0/22:1(13Z)); TG(14:0/24:0/24:1(15Z)); TG(14:0/24:0/18:2(9Z,12Z)); TG(14:0/24:0/18:3(6Z,9Z,12Z)); TG(14:0/24:0/20:2n6); TG(14:0/24:0/20:3n6); TG(14:0/24:0/20:4(5Z,8Z,11Z,14Z)); TG(14:0/24:0/22:2(13Z,16Z)); TG(14:0/24:0/22:4(7Z,10Z,13Z,16Z)); TG(14:0/24:0/22:5(4Z,7Z,10Z,13Z,16Z)); TG(14:0/24:0/18:3(9Z,12Z,15Z)); TG(14:0/24:0/18:4(6Z,9Z,12Z,15Z)); TG(14:0/24:0/20:4(8Z,11Z,14Z,17Z)); TG(14:0/24:0/20:5(5Z,8Z,11Z,14Z,17Z)); TG(14:0/24:0/22:5(7Z,10Z,13Z,16Z,19Z)); TG(14:0/24:0/22:6(4Z,7Z,10Z,13Z,16Z,19Z)); TG(14:0/24:0/O-18:0); TG(14:0/14:1(9Z)/14:0); TG(14:0/14:1(9Z)/15:0); TG(14:0/14:1(9Z)/16:0); TG(14:0/14:1(9Z)/18:0); TG(14:0/14:1(9Z)/20:0); TG(14:0/14:1(9Z)/22:0); TG(14:0/14:1(9Z)/24:0); TG(14:0/14:1(9Z)/14:1(9Z)); TG(14:0/14:1(9Z)/16:1(9Z)); TG(14:0/14:1(9Z)/18:1(11Z)); TG(14:0/14:1(9Z)/18:1(9Z)); TG(14:0/14:1(9Z)/20:1(11Z)); TG(14:0/14:1(9Z)/20:3(5Z,8Z,11Z)); TG(14:0/14:1(9Z)/22:1(13Z)); TG(14:0/14:1(9Z)/24:1(15Z)); TG(14:0/14:1(9Z)/18:2(9Z,12Z)); TG(14:0/14:1(9Z)/18:3(6Z,9Z,12Z)); TG(14:0/14:1(9Z)/20:2n6); TG(14:0/14:1(9Z)/20:3n6); TG(14:0/14:1(9Z)/20:4(5Z,8Z,11Z,14Z)); TG(14:0/14:1(9Z)/22:2(13Z,16Z)); TG(14:0/14:1(9Z)/22:4(7Z,10Z,13Z,16Z)); TG(14:0/14:1(9Z)/22:5(4Z,7Z,10Z,13Z,16Z)); TG(14:0/14:1(9Z)/18:3(9Z,12Z,15Z)); TG(14:0/14:1(9Z)/18:4(6Z,9Z,12Z,15Z)); TG(14:0/14:1(9Z)/20:4(8Z,11Z,14Z,17Z)); TG(14:0/14:1(9Z)/20:5(5Z,8Z,11Z,14Z,17Z)); TG(14:0/14:1(9Z)/22:5(7Z,10Z,13Z,16Z,19Z)); TG(14:0/14:1(9Z)/22:6(4Z,7Z,10Z,13Z,16Z,19Z)); TG(14:0/14:1(9Z)/O-18:0); TG(14:0/16:1(9Z)/14:0); TG(14:0/16:1(9Z)/15:0); TG(14:0/16:1(9Z)/16:0); TG(14:0/16:1(9Z)/18:0); TG(14:0/16:1(9Z)/20:0); TG(14:0/16:1(9Z)/22:0); TG(14:0/16:1(9Z)/24:0); TG(14:0/16:1(9Z)/14:1(9Z)); TG(14:0/16:1(9Z)/16:1(9Z)); TG(14:0/16:1(9Z)/18:1(11Z)); TG(14:0/16:1(9Z)/18:1(9Z)); TG(14:0/16:1(9Z)/20:1(11Z)); TG(14:0/16:1(9Z)/20:3(5Z,8Z,11Z)); TG(14:0/16:1(9Z)/22:1(13Z)); TG(14:0/16:1(9Z)/24:1(15Z)); TG(14:0/16:1(9Z)/18:2(9Z,12Z)); TG(14:0/16:1(9Z)/18:3(6Z,9Z,12Z)); TG(14:0/16:1(9Z)/20:2n6); TG(14:0/16:1(9Z)/20:3n6); TG(14:0/16:1(9Z)/20:4(5Z,8Z,11Z,14Z)); TG(14:0/16:1(9Z)/22:2(13Z,16Z)); TG(14:0/16:1(9Z)/22:4(7Z,10Z,13Z,16Z)); TG(14:0/16:1(9Z)/22:5(4Z,7Z,10Z,13Z,16Z)); TG(14:0/16:1(9Z)/18:3(9Z,12Z,15Z)); TG(14:0/16:1(9Z)/18:4(6Z,9Z,12Z,15Z)); TG(14:0/16:1(9Z)/20:4(8Z,11Z,14Z,17Z)); TG(14:0/16:1(9Z)/20:5(5Z,8Z,11Z,14Z,17Z)); TG(14:0/16:1(9Z)/22:5(7Z,10Z,13Z,16Z,19Z)); TG(14:0/16:1(9Z)/22:6(4Z,7Z,10Z,13Z,16Z,19Z)); TG(14:0/16:1(9Z)/O-18:0); TG(14:0/18:1(11Z)/14:0); TG(14:0/18:1(11Z)/15:0); TG(14:0/18:1(11Z)/16:0); TG(14:0/18:1(11Z)/18:0); TG(14:0/18:1(11Z)/20:0); TG(14:0/18:1(11Z)/22:0); TG(14:0/18:1(11Z)/24:0); TG(14:0/18:1(11Z)/14:1(9Z)); TG(14:0/18:1(11Z)/16:1(9Z)); TG(14:0/18:1(11Z)/18:1(11Z)); TG(14:0/18:1(11Z)/18:1(9Z)); TG(14:0/18:1(11Z)/20:1(11Z)); TG(14:0/18:1(11Z)/20:3(5Z,8Z,11Z)); TG(14:0/18:1(11Z)/22:1(13Z)); TG(14:0/18:1(11Z)/24:1(15Z)); TG(14:0/18:1(11Z)/18:2(9Z,12Z)); TG(14:0/18:1(11Z)/18:3(6Z,9Z,12Z)); TG(14:0/18:1(11Z)/20:2n6); TG(14:0/18:1(11Z)/20:3n6); TG(14:0/18:1(11Z)/20:4(5Z,8Z,11Z,14Z)); TG(14:0/18:1(11Z)/22:2(13Z,16Z)); TG(14:0/18:1(11Z)/22:4(7Z,10Z,13Z,16Z)); TG(14:0/18:1(11Z)/22:5(4Z,7Z,10Z,13Z,16Z)); TG(14:0/18:1(11Z)/18:3(9Z,12Z,15Z)); TG(14:0/18:1(11Z)/18:4(6Z,9Z,12Z,15Z)); TG(14:0/18:1(11Z)/20:4(8Z,11Z,14Z,17Z)); TG(14:0/18:1(11Z)/20:5(5Z,8Z,11Z,14Z,17Z)); TG(14:0/18:1(11Z)/22:5(7Z,10Z,13Z,16Z,19Z)); TG(14:0/18:1(11Z)/22:6(4Z,7Z,10Z,13Z,16Z,19Z)); TG(14:0/18:1(11Z)/O-18:0); TG(14:0/18:1(9Z)/14:0); TG(14:0/18:1(9Z)/15:0); TG(14:0/18:1(9Z)/16:0); TG(14:0/18:1(9Z)/18:0); TG(14:0/18:1(9Z)/20:0); TG(14:0/18:1(9Z)/22:0); TG(14:0/18:1(9Z)/24:0); TG(14:0/18:1(9Z)/14:1(9Z)); TG(14:0/18:1(9Z)/16:1(9Z)); TG(14:0/18:1(9Z)/18:1(11Z)); TG(14:0/18:1(9Z)/18:1(9Z)); TG(14:0/18:1(9Z)/20:1(11Z)); TG(14:0/18:1(9Z)/20:3(5Z,8Z,11Z)); TG(14:0/18:1(9Z)/22:1(13Z)); TG(14:0/18:1(9Z)/24:1(15Z)); TG(14:0/18:1(9Z)/18:2(9Z,12Z)); TG(14:0/18:1(9Z)/18:3(6Z,9Z,12Z)); TG(14:0/18:1(9Z)/20:2n6); TG(14:0/18:1(9Z)/20:3n6); TG(14:0/18:1(9Z)/20:4(5Z,8Z,11Z,14Z)); TG(14:0/18:1(9Z)/22:2(13Z,16Z)); TG(14:0/18:1(9Z)/22:4(7Z,10Z,13Z,16Z)); TG(14:0/18:1(9Z)/22:5(4Z,7Z,10Z,13Z,16Z)); TG(14:0/18:1(9Z)/18:3(9Z,12Z,15Z)); TG(14:0/18:1(9Z)/18:4(6Z,9Z,12Z,15Z)); TG(14:0/18:1(9Z)/20:4(8Z,11Z,14Z,17Z)); TG(14:0/18:1(9Z)/20:5(5Z,8Z,11Z,14Z,17Z)); TG(14:0/18:1(9Z)/22:5(7Z,10Z,13Z,16Z,19Z)); TG(14:0/18:1(9Z)/22:6(4Z,7Z,10Z,13Z,16Z,19Z)); TG(14:0/18:1(9Z)/O-18:0); TG(14:0/20:1(11Z)/14:0); TG(14:0/20:1(11Z)/15:0); TG(14:0/20:1(11Z)/16:0); TG(14:0/20:1(11Z)/18:0); TG(14:0/20:1(11Z)/20:0); TG(14:0/20:1(11Z)/22:0); TG(14:0/20:1(11Z)/24:0); TG(14:0/20:1(11Z)/14:1(9Z)); TG(14:0/20:1(11Z)/16:1(9Z)); TG(14:0/20:1(11Z)/18:1(11Z)); TG(14:0/20:1(11Z)/18:1(9Z)); TG(14:0/20:1(11Z)/20:1(11Z)); TG(14:0/20:1(11Z)/20:3(5Z,8Z,11Z)); TG(14:0/20:1(11Z)/22:1(13Z)); TG(14:0/20:1(11Z)/24:1(15Z)); TG(14:0/20:1(11Z)/18:2(9Z,12Z)); TG(14:0/20:1(11Z)/18:3(6Z,9Z,12Z)); TG(14:0/20:1(11Z)/20:2n6); TG(14:0/20:1(11Z)/20:3n6); TG(14:0/20:1(11Z)/20:4(5Z,8Z,11Z,14Z)); TG(14:0/20:1(11Z)/22:2(13Z,16Z)); TG(14:0/20:1(11Z)/22:4(7Z,10Z,13Z,16Z)); TG(14:0/20:1(11Z)/22:5(4Z,7Z,10Z,13Z,16Z)); TG(14:0/20:1(11Z)/18:3(9Z,12Z,15Z)); TG(14:0/20:1(11Z)/18:4(6Z,9Z,12Z,15Z)); TG(14:0/20:1(11Z)/20:4(8Z,11Z,14Z,17Z)); TG(14:0/20:1(11Z)/20:5(5Z,8Z,11Z,14Z,17Z)); TG(14:0/20:1(11Z)/22:5(7Z,10Z,13Z,16Z,19Z)); TG(14:0/20:1(11Z)/22:6(4Z,7Z,10Z,13Z,16Z,19Z)); TG(14:0/20:1(11Z)/O-18:0); TG(14:0/20:3(5Z,8Z,11Z)/14:0); TG(14:0/20:3(5Z,8Z,11Z)/15:0); TG(14:0/20:3(5Z,8Z,11Z)/16:0); TG(14:0/20:3(5Z,8Z,11Z)/18:0); TG(14:0/20:3(5Z,8Z,11Z)/20:0); TG(14:0/20:3(5Z,8Z,11Z)/22:0); TG(14:0/20:3(5Z,8Z,11Z)/24:0); TG(14:0/20:3(5Z,8Z,11Z)/14:1(9Z)); TG(14:0/20:3(5Z,8Z,11Z)/16:1(9Z)); TG(14:0/20:3(5Z,8Z,11Z)/18:1(11Z)); TG(14:0/20:3(5Z,8Z,11Z)/18:1(9Z)); TG(14:0/20:3(5Z,8Z,11Z)/20:1(11Z)); TG(14:0/20:3(5Z,8Z,11Z)/20:3(5Z,8Z,11Z)); TG(14:0/20:3(5Z,8Z,11Z)/22:1(13Z)); TG(14:0/20:3(5Z,8Z,11Z)/24:1(15Z)); TG(14:0/20:3(5Z,8Z,11Z)/18:2(9Z,12Z)); TG(14:0/20:3(5Z,8Z,11Z)/18:3(6Z,9Z,12Z)); TG(14:0/20:3(5Z,8Z,11Z)/20:2n6); TG(14:0/20:3(5Z,8Z,11Z)/20:3n6); TG(14:0/20:3(5Z,8Z,11Z)/20:4(5Z,8Z,11Z,14Z)); TG(14:0/20:3(5Z,8Z,11Z)/22:2(13Z,16Z)); TG(14:0/20:3(5Z,8Z,11Z)/22:4(7Z,10Z,13Z,16Z)); TG(14:0/20:3(5Z,8Z,11Z)/22:5(4Z,7Z,10Z,13Z,16Z)); TG(14:0/20:3(5Z,8Z,11Z)/18:3(9Z,12Z,15Z)); TG(14:0/20:3(5Z,8Z,11Z)/18:4(6Z,9Z,12Z,15Z)); TG(14:0/20:3(5Z,8Z,11Z)/20:4(8Z,11Z,14Z,17Z)); TG(14:0/20:3(5Z,8Z,11Z)/20:5(5Z,8Z,11Z,14Z,17Z)); TG(14:0/20:3(5Z,8Z,11Z)/22:5(7Z,10Z,13Z,16Z,19Z)); TG(14:0/20:3(5Z,8Z,11Z)/22:6(4Z,7Z,10Z,13Z,16Z,19Z)); TG(14:0/20:3(5Z,8Z,11Z)/O-18:0); TG(14:0/22:1(13Z)/14:0); TG(14:0/22:1(13Z)/15:0); TG(14:0/22:1(13Z)/16:0); TG(14:0/22:1(13Z)/18:0); TG(14:0/22:1(13Z)/20:0); TG(14:0/22:1(13Z)/22:0); TG(14:0/22:1(13Z)/24:0); TG(14:0/22:1(13Z)/14:1(9Z)); TG(14:0/22:1(13Z)/16:1(9Z)); TG(14:0/22:1(13Z)/18:1(11Z)); TG(14:0/22:1(13Z)/18:1(9Z)); TG(14:0/22:1(13Z)/20:1(11Z)); TG(14:0/22:1(13Z)/20:3(5Z,8Z,11Z)); TG(14:0/22:1(13Z)/22:1(13Z)); TG(14:0/22:1(13Z)/24:1(15Z)); TG(14:0/22:1(13Z)/18:2(9Z,12Z)); TG(14:0/22:1(13Z)/18:3(6Z,9Z,12Z)); TG(14:0/22:1(13Z)/20:2n6); TG(14:0/22:1(13Z)/20:3n6); TG(14:0/22:1(13Z)/20:4(5Z,8Z,11Z,14Z)); TG(14:0/22:1(13Z)/22:2(13Z,16Z)); TG(14:0/22:1(13Z)/22:4(7Z,10Z,13Z,16Z)); TG(14:0/22:1(13Z)/22:5(4Z,7Z,10Z,13Z,16Z)); TG(14:0/22:1(13Z)/18:3(9Z,12Z,15Z)); TG(14:0/22:1(13Z)/18:4(6Z,9Z,12Z,15Z)); TG(14:0/22:1(13Z)/20:4(8Z,11Z,14Z,17Z)); TG(14:0/22:1(13Z)/20:5(5Z,8Z,11Z,14Z,17Z)); TG(14:0/22:1(13Z)/22:5(7Z,10Z,13Z,16Z,19Z)); TG(14:0/22:1(13Z)/22:6(4Z,7Z,10Z,13Z,16Z,19Z)); TG(14:0/22:1(13Z)/O-18:0); TG(14:0/24:1(15Z)/14:0); TG(14:0/24:1(15Z)/15:0); TG(14:0/24:1(15Z)/16:0); TG(14:0/24:1(15Z)/18:0); TG(14:0/24:1(15Z)/20:0); TG(14:0/24:1(15Z)/22:0); TG(14:0/24:1(15Z)/24:0); TG(14:0/24:1(15Z)/14:1(9Z)); TG(14:0/24:1(15Z)/16:1(9Z)); TG(14:0/24:1(15Z)/18:1(11Z)); TG(14:0/24:1(15Z)/18:1(9Z)); TG(14:0/24:1(15Z)/20:1(11Z)); TG(14:0/24:1(15Z)/20:3(5Z,8Z,11Z)); TG(14:0/24:1(15Z)/22:1(13Z)); TG(14:0/24:1(15Z)/24:1(15Z)); TG(14:0/24:1(15Z)/18:2(9Z,12Z)); TG(14:0/24:1(15Z)/18:3(6Z,9Z,12Z)); TG(14:0/24:1(15Z)/20:2n6); TG(14:0/24:1(15Z)/20:3n6); TG(14:0/24:1(15Z)/20:4(5Z,8Z,11Z,14Z)); TG(14:0/24:1(15Z)/22:2(13Z,16Z)); TG(14:0/24:1(15Z)/22:4(7Z,10Z,13Z,16Z)); TG(14:0/24:1(15Z)/22:5(4Z,7Z,10Z,13Z,16Z)); TG(14:0/24:1(15Z)/18:3(9Z,12Z,15Z)); TG(14:0/24:1(15Z)/18:4(6Z,9Z,12Z,15Z)); TG(14:0/24:1(15Z)/20:4(8Z,11Z,14Z,17Z)); TG(14:0/24:1(15Z)/20:5(5Z,8Z,11Z,14Z,17Z)); TG(14:0/24:1(15Z)/22:5(7Z,10Z,13Z,16Z,19Z)); TG(14:0/24:1(15Z)/22:6(4Z,7Z,10Z,13Z,16Z,19Z)); TG(14:0/24:1(15Z)/O-18:0); TG(14:0/18:2(9Z,12Z)/14:0); TG(14:0/18:2(9Z,12Z)/15:0); TG(14:0/18:2(9Z,12Z)/16:0); TG(14:0/18:2(9Z,12Z)/18:0); TG(14:0/18:2(9Z,12Z)/20:0); TG(14:0/18:2(9Z,12Z)/22:0); TG(14:0/18:2(9Z,12Z)/24:0); TG(14:0/18:2(9Z,12Z)/14:1(9Z)); TG(14:0/18:2(9Z,12Z)/16:1(9Z)); TG(14:0/18:2(9Z,12Z)/18:1(11Z)); TG(14:0/18:2(9Z,12Z)/18:1(9Z)); TG(14:0/18:2(9Z,12Z)/20:1(11Z)); TG(14:0/18:2(9Z,12Z)/20:3(5Z,8Z,11Z)); TG(14:0/18:2(9Z,12Z)/22:1(13Z)); TG(14:0/18:2(9Z,12Z)/24:1(15Z)); TG(14:0/18:2(9Z,12Z)/18:2(9Z,12Z)); TG(14:0/18:2(9Z,12Z)/18:3(6Z,9Z,12Z)); TG(14:0/18:2(9Z,12Z)/20:2n6); TG(14:0/18:2(9Z,12Z)/20:3n6); TG(14:0/18:2(9Z,12Z)/20:4(5Z,8Z,11Z,14Z)); TG(14:0/18:2(9Z,12Z)/22:2(13Z,16Z)); TG(14:0/18:2(9Z,12Z)/22:4(7Z,10Z,13Z,16Z)); TG(14:0/18:2(9Z,12Z)/22:5(4Z,7Z,10Z,13Z,16Z)); TG(14:0/18:2(9Z,12Z)/18:3(9Z,12Z,15Z)); TG(14:0/18:2(9Z,12Z)/18:4(6Z,9Z,12Z,15Z)); TG(14:0/18:2(9Z,12Z)/20:4(8Z,11Z,14Z,17Z)); TG(14:0/18:2(9Z,12Z)/20:5(5Z,8Z,11Z,14Z,17Z)); TG(14:0/18:2(9Z,12Z)/22:5(7Z,10Z,13Z,16Z,19Z)); TG(14:0/18:2(9Z,12Z)/22:6(4Z,7Z,10Z,13Z,16Z,19Z)); TG(14:0/18:2(9Z,12Z)/O-18:0); TG(14:0/18:3(6Z,9Z,12Z)/14:0); TG(14:0/18:3(6Z,9Z,12Z)/15:0); TG(14:0/18:3(6Z,9Z,12Z)/16:0); TG(14:0/18:3(6Z,9Z,12Z)/18:0); TG(14:0/18:3(6Z,9Z,12Z)/20:0); TG(14:0/18:3(6Z,9Z,12Z)/22:0); TG(14:0/18:3(6Z,9Z,12Z)/24:0); TG(14:0/18:3(6Z,9Z,12Z)/14:1(9Z)); TG(14:0/18:3(6Z,9Z,12Z)/16:1(9Z)); TG(14:0/18:3(6Z,9Z,12Z)/18:1(11Z)); TG(14:0/18:3(6Z,9Z,12Z)/18:1(9Z)); TG(14:0/18:3(6Z,9Z,12Z)/20:1(11Z)); TG(14:0/18:3(6Z,9Z,12Z)/20:3(5Z,8Z,11Z)); TG(14:0/18:3(6Z,9Z,12Z)/22:1(13Z)); TG(14:0/18:3(6Z,9Z,12Z)/24:1(15Z)); TG(14:0/18:3(6Z,9Z,12Z)/18:2(9Z,12Z)); TG(14:0/18:3(6Z,9Z,12Z)/18:3(6Z,9Z,12Z)); TG(14:0/18:3(6Z,9Z,12Z)/20:2n6); TG(14:0/18:3(6Z,9Z,12Z)/20:3n6); TG(14:0/18:3(6Z,9Z,12Z)/20:4(5Z,8Z,11Z,14Z)); TG(14:0/18:3(6Z,9Z,12Z)/22:2(13Z,16Z)); TG(14:0/18:3(6Z,9Z,12Z)/22:4(7Z,10Z,13Z,16Z)); TG(14:0/18:3(6Z,9Z,12Z)/22:5(4Z,7Z,10Z,13Z,16Z)); TG(14:0/18:3(6Z,9Z,12Z)/18:3(9Z,12Z,15Z)); TG(14:0/18:3(6Z,9Z,12Z)/18:4(6Z,9Z,12Z,15Z)); TG(14:0/18:3(6Z,9Z,12Z)/20:4(8Z,11Z,14Z,17Z)); TG(14:0/18:3(6Z,9Z,12Z)/20:5(5Z,8Z,11Z,14Z,17Z)); TG(14:0/18:3(6Z,9Z,12Z)/22:5(7Z,10Z,13Z,16Z,19Z)); TG(14:0/18:3(6Z,9Z,12Z)/22:6(4Z,7Z,10Z,13Z,16Z,19Z)); TG(14:0/18:3(6Z,9Z,12Z)/O-18:0); TG(14:0/20:2n6/14:0); TG(14:0/20:2n6/15:0); TG(14:0/20:2n6/16:0); TG(14:0/20:2n6/18:0); TG(14:0/20:2n6/20:0); TG(14:0/20:2n6/22:0); TG(14:0/20:2n6/24:0); TG(14:0/20:2n6/14:1(9Z)); TG(14:0/20:2n6/16:1(9Z)); TG(14:0/20:2n6/18:1(11Z)); TG(14:0/20:2n6/18:1(9Z)); TG(14:0/20:2n6/20:1(11Z)); TG(14:0/20:2n6/20:3(5Z,8Z,11Z)); TG(14:0/20:2n6/22:1(13Z)); TG(14:0/20:2n6/24:1(15Z)); TG(14:0/20:2n6/18:2(9Z,12Z)); TG(14:0/20:2n6/18:3(6Z,9Z,12Z)); TG(14:0/20:2n6/20:2n6); TG(14:0/20:2n6/20:3n6); TG(14:0/20:2n6/20:4(5Z,8Z,11Z,14Z)); TG(14:0/20:2n6/22:2(13Z,16Z)); TG(14:0/20:2n6/22:4(7Z,10Z,13Z,16Z)); TG(14:0/20:2n6/22:5(4Z,7Z,10Z,13Z,16Z)); TG(14:0/20:2n6/18:3(9Z,12Z,15Z)); TG(14:0/20:2n6/18:4(6Z,9Z,12Z,15Z)); TG(14:0/20:2n6/20:4(8Z,11Z,14Z,17Z)); TG(14:0/20:2n6/20:5(5Z,8Z,11Z,14Z,17Z)); TG(14:0/20:2n6/22:5(7Z,10Z,13Z,16Z,19Z)); TG(14:0/20:2n6/22:6(4Z,7Z,10Z,13Z,16Z,19Z)); TG(14:0/20:2n6/O-18:0); TG(14:0/20:3n6/14:0); TG(14:0/20:3n6/15:0); TG(14:0/20:3n6/16:0); TG(14:0/20:3n6/18:0); TG(14:0/20:3n6/20:0); TG(14:0/20:3n6/22:0); TG(14:0/20:3n6/24:0); TG(14:0/20:3n6/14:1(9Z)); TG(14:0/20:3n6/16:1(9Z)); TG(14:0/20:3n6/18:1(11Z)); TG(14:0/20:3n6/18:1(9Z)); TG(14:0/20:3n6/20:1(11Z)); TG(14:0/20:3n6/20:3(5Z,8Z,11Z)); TG(14:0/20:3n6/22:1(13Z)); TG(14:0/20:3n6/24:1(15Z)); TG(14:0/20:3n6/18:2(9Z,12Z)); TG(14:0/20:3n6/18:3(6Z,9Z,12Z)); TG(14:0/20:3n6/20:2n6); TG(14:0/20:3n6/20:3n6); TG(14:0/20:3n6/20:4(5Z,8Z,11Z,14Z)); TG(14:0/20:3n6/22:2(13Z,16Z)); TG(14:0/20:3n6/22:4(7Z,10Z,13Z,16Z)); TG(14:0/20:3n6/22:5(4Z,7Z,10Z,13Z,16Z)); TG(14:0/20:3n6/18:3(9Z,12Z,15Z)); TG(14:0/20:3n6/18:4(6Z,9Z,12Z,15Z)); TG(14:0/20:3n6/20:4(8Z,11Z,14Z,17Z)); TG(14:0/20:3n6/20:5(5Z,8Z,11Z,14Z,17Z)); TG(14:0/20:3n6/22:5(7Z,10Z,13Z,16Z,19Z)); TG(14:0/20:3n6/22:6(4Z,7Z,10Z,13Z,16Z,19Z)); TG(14:0/20:3n6/O-18:0); TG(14:0/20:4(5Z,8Z,11Z,14Z)/14:0); TG(14:0/20:4(5Z,8Z,11Z,14Z)/15:0); TG(14:0/20:4(5Z,8Z,11Z,14Z)/16:0); TG(14:0/20:4(5Z,8Z,11Z,14Z)/18:0); TG(14:0/20:4(5Z,8Z,11Z,14Z)/20:0); TG(14:0/20:4(5Z,8Z,11Z,14Z)/22:0); TG(14:0/20:4(5Z,8Z,11Z,14Z)/24:0); TG(14:0/20:4(5Z,8Z,11Z,14Z)/14:1(9Z)); TG(14:0/20:4(5Z,8Z,11Z,14Z)/16:1(9Z)); TG(14:0/20:4(5Z,8Z,11Z,14Z)/18:1(11Z)); TG(14:0/20:4(5Z,8Z,11Z,14Z)/18:1(9Z)); TG(14:0/20:4(5Z,8Z,11Z,14Z)/20:1(11Z)); TG(14:0/20:4(5Z,8Z,11Z,14Z)/20:3(5Z,8Z,11Z)); TG(14:0/20:4(5Z,8Z,11Z,14Z)/22:1(13Z)); TG(14:0/20:4(5Z,8Z,11Z,14Z)/24:1(15Z)); TG(14:0/20:4(5Z,8Z,11Z,14Z)/18:2(9Z,12Z)); TG(14:0/20:4(5Z,8Z,11Z,14Z)/18:3(6Z,9Z,12Z)); TG(14:0/20:4(5Z,8Z,11Z,14Z)/20:2n6); TG(14:0/20:4(5Z,8Z,11Z,14Z)/20:3n6); TG(14:0/20:4(5Z,8Z,11Z,14Z)/20:4(5Z,8Z,11Z,14Z)); TG(14:0/20:4(5Z,8Z,11Z,14Z)/22:2(13Z,16Z)); TG(14:0/20:4(5Z,8Z,11Z,14Z)/22:4(7Z,10Z,13Z,16Z)); TG(14:0/20:4(5Z,8Z,11Z,14Z)/22:5(4Z,7Z,10Z,13Z,16Z)); TG(14:0/20:4(5Z,8Z,11Z,14Z)/18:3(9Z,12Z,15Z)); TG(14:0/20:4(5Z,8Z,11Z,14Z)/18:4(6Z,9Z,12Z,15Z)); TG(14:0/20:4(5Z,8Z,11Z,14Z)/20:4(8Z,11Z,14Z,17Z)); TG(14:0/20:4(5Z,8Z,11Z,14Z)/20:5(5Z,8Z,11Z,14Z,17Z)); TG(14:0/20:4(5Z,8Z,11Z,14Z)/22:5(7Z,10Z,13Z,16Z,19Z)); TG(14:0/20:4(5Z,8Z,11Z,14Z)/22:6(4Z,7Z,10Z,13Z,16Z,19Z)); TG(14:0/20:4(5Z,8Z,11Z,14Z)/O-18:0); TG(14:0/22:2(13Z,16Z)/14:0); TG(14:0/22:2(13Z,16Z)/15:0); TG(14:0/22:2(13Z,16Z)/16:0); TG(14:0/22:2(13Z,16Z)/18:0); TG(14:0/22:2(13Z,16Z)/20:0); TG(14:0/22:2(13Z,16Z)/22:0); TG(14:0/22:2(13Z,16Z)/24:0); TG(14:0/22:2(13Z,16Z)/14:1(9Z)); TG(14:0/22:2(13Z,16Z)/16:1(9Z)); TG(14:0/22:2(13Z,16Z)/18:1(11Z)); TG(14:0/22:2(13Z,16Z)/18:1(9Z)); TG(14:0/22:2(13Z,16Z)/20:1(11Z)); TG(14:0/22:2(13Z,16Z)/20:3(5Z,8Z,11Z)); TG(14:0/22:2(13Z,16Z)/22:1(13Z)); TG(14:0/22:2(13Z,16Z)/24:1(15Z)); TG(14:0/22:2(13Z,16Z)/18:2(9Z,12Z)); TG(14:0/22:2(13Z,16Z)/18:3(6Z,9Z,12Z)); TG(14:0/22:2(13Z,16Z)/20:2n6); TG(14:0/22:2(13Z,16Z)/20:3n6); TG(14:0/22:2(13Z,16Z)/20:4(5Z,8Z,11Z,14Z)); TG(14:0/22:2(13Z,16Z)/22:2(13Z,16Z)); TG(14:0/22:2(13Z,16Z)/22:4(7Z,10Z,13Z,16Z)); TG(14:0/22:2(13Z,16Z)/22:5(4Z,7Z,10Z,13Z,16Z)); TG(14:0/22:2(13Z,16Z)/18:3(9Z,12Z,15Z)); TG(14:0/22:2(13Z,16Z)/18:4(6Z,9Z,12Z,15Z)); TG(14:0/22:2(13Z,16Z)/20:4(8Z,11Z,14Z,17Z)); TG(14:0/22:2(13Z,16Z)/20:5(5Z,8Z,11Z,14Z,17Z)); TG(14:0/22:2(13Z,16Z)/22:5(7Z,10Z,13Z,16Z,19Z)); TG(14:0/22:2(13Z,16Z)/22:6(4Z,7Z,10Z,13Z,16Z,19Z)); TG(14:0/22:2(13Z,16Z)/O-18:0); TG(14:0/22:4(7Z,10Z,13Z,16Z)/14:0); TG(14:0/22:4(7Z,10Z,13Z,16Z)/15:0); TG(14:0/22:4(7Z,10Z,13Z,16Z)/16:0); TG(14:0/22:4(7Z,10Z,13Z,16Z)/18:0); TG(14:0/22:4(7Z,10Z,13Z,16Z)/20:0); TG(14:0/22:4(7Z,10Z,13Z,16Z)/22:0); TG(14:0/22:4(7Z,10Z,13Z,16Z)/24:0); TG(14:0/22:4(7Z,10Z,13Z,16Z)/14:1(9Z)); TG(14:0/22:4(7Z,10Z,13Z,16Z)/16:1(9Z)); TG(14:0/22:4(7Z,10Z,13Z,16Z)/18:1(11Z)); TG(14:0/22:4(7Z,10Z,13Z,16Z)/18:1(9Z)); TG(14:0/22:4(7Z,10Z,13Z,16Z)/20:1(11Z)); TG(14:0/22:4(7Z,10Z,13Z,16Z)/20:3(5Z,8Z,11Z)); TG(14:0/22:4(7Z,10Z,13Z,16Z)/22:1(13Z)); TG(14:0/22:4(7Z,10Z,13Z,16Z)/24:1(15Z)); TG(14:0/22:4(7Z,10Z,13Z,16Z)/18:2(9Z,12Z)); TG(14:0/22:4(7Z,10Z,13Z,16Z)/18:3(6Z,9Z,12Z)); TG(14:0/22:4(7Z,10Z,13Z,16Z)/20:2n6); TG(14:0/22:4(7Z,10Z,13Z,16Z)/20:3n6); TG(14:0/22:4(7Z,10Z,13Z,16Z)/20:4(5Z,8Z,11Z,14Z)); TG(14:0/22:4(7Z,10Z,13Z,16Z)/22:2(13Z,16Z)); TG(14:0/22:4(7Z,10Z,13Z,16Z)/22:4(7Z,10Z,13Z,16Z)); TG(14:0/22:4(7Z,10Z,13Z,16Z)/22:5(4Z,7Z,10Z,13Z,16Z)); TG(14:0/22:4(7Z,10Z,13Z,16Z)/18:3(9Z,12Z,15Z)); TG(14:0/22:4(7Z,10Z,13Z,16Z)/18:4(6Z,9Z,12Z,15Z)); TG(14:0/22:4(7Z,10Z,13Z,16Z)/20:4(8Z,11Z,14Z,17Z)); TG(14:0/22:4(7Z,10Z,13Z,16Z)/20:5(5Z,8Z,11Z,14Z,17Z)); TG(14:0/22:4(7Z,10Z,13Z,16Z)/22:5(7Z,10Z,13Z,16Z,19Z)); TG(14:0/22:4(7Z,10Z,13Z,16Z)/22:6(4Z,7Z,10Z,13Z,16Z,19Z)); TG(14:0/22:4(7Z,10Z,13Z,16Z)/O-18:0); TG(14:0/22:5(4Z,7Z,10Z,13Z,16Z)/14:0); TG(14:0/22:5(4Z,7Z,10Z,13Z,16Z)/15:0); TG(14:0/22:5(4Z,7Z,10Z,13Z,16Z)/16:0); TG(14:0/22:5(4Z,7Z,10Z,13Z,16Z)/18:0); TG(14:0/22:5(4Z,7Z,10Z,13Z,16Z)/20:0); TG(14:0/22:5(4Z,7Z,10Z,13Z,16Z)/22:0); TG(14:0/22:5(4Z,7Z,10Z,13Z,16Z)/24:0); TG(14:0/22:5(4Z,7Z,10Z,13Z,16Z)/14:1(9Z)); TG(14:0/22:5(4Z,7Z,10Z,13Z,16Z)/16:1(9Z)); TG(14:0/22:5(4Z,7Z,10Z,13Z,16Z)/18:1(11Z)); TG(14:0/22:5(4Z,7Z,10Z,13Z,16Z)/18:1(9Z)); TG(14:0/22:5(4Z,7Z,10Z,13Z,16Z)/20:1(11Z)); TG(14:0/22:5(4Z,7Z,10Z,13Z,16Z)/20:3(5Z,8Z,11Z)); TG(14:0/22:5(4Z,7Z,10Z,13Z,16Z)/22:1(13Z)); TG(14:0/22:5(4Z,7Z,10Z,13Z,16Z)/24:1(15Z)); TG(14:0/22:5(4Z,7Z,10Z,13Z,16Z)/18:2(9Z,12Z)); TG(14:0/22:5(4Z,7Z,10Z,13Z,16Z)/18:3(6Z,9Z,12Z)); TG(14:0/22:5(4Z,7Z,10Z,13Z,16Z)/20:2n6); TG(14:0/22:5(4Z,7Z,10Z,13Z,16Z)/20:3n6); TG(14:0/22:5(4Z,7Z,10Z,13Z,16Z)/20:4(5Z,8Z,11Z,14Z)); TG(14:0/22:5(4Z,7Z,10Z,13Z,16Z)/22:2(13Z,16Z)); TG(14:0/22:5(4Z,7Z,10Z,13Z,16Z)/22:4(7Z,10Z,13Z,16Z)); TG(14:0/22:5(4Z,7Z,10Z,13Z,16Z)/22:5(4Z,7Z,10Z,13Z,16Z)); TG(14:0/22:5(4Z,7Z,10Z,13Z,16Z)/18:3(9Z,12Z,15Z)); TG(14:0/22:5(4Z,7Z,10Z,13Z,16Z)/18:4(6Z,9Z,12Z,15Z)); TG(14:0/22:5(4Z,7Z,10Z,13Z,16Z)/20:4(8Z,11Z,14Z,17Z)); TG(14:0/22:5(4Z,7Z,10Z,13Z,16Z)/20:5(5Z,8Z,11Z,14Z,17Z)); TG(14:0/22:5(4Z,7Z,10Z,13Z,16Z)/22:5(7Z,10Z,13Z,16Z,19Z)); TG(14:0/22:5(4Z,7Z,10Z,13Z,16Z)/22:6(4Z,7Z,10Z,13Z,16Z,19Z)); TG(14:0/22:5(4Z,7Z,10Z,13Z,16Z)/O-18:0); TG(14:0/18:3(9Z,12Z,15Z)/14:0); TG(14:0/18:3(9Z,12Z,15Z)/15:0); TG(14:0/18:3(9Z,12Z,15Z)/16:0); TG(14:0/18:3(9Z,12Z,15Z)/18:0); TG(14:0/18:3(9Z,12Z,15Z)/20:0); TG(14:0/18:3(9Z,12Z,15Z)/22:0); TG(14:0/18:3(9Z,12Z,15Z)/24:0); TG(14:0/18:3(9Z,12Z,15Z)/14:1(9Z)); TG(14:0/18:3(9Z,12Z,15Z)/16:1(9Z)); TG(14:0/18:3(9Z,12Z,15Z)/18:1(11Z)); TG(14:0/18:3(9Z,12Z,15Z)/18:1(9Z)); TG(14:0/18:3(9Z,12Z,15Z)/20:1(11Z)); TG(14:0/18:3(9Z,12Z,15Z)/20:3(5Z,8Z,11Z)); TG(14:0/18:3(9Z,12Z,15Z)/22:1(13Z)); TG(14:0/18:3(9Z,12Z,15Z)/24:1(15Z)); TG(14:0/18:3(9Z,12Z,15Z)/18:2(9Z,12Z)); TG(14:0/18:3(9Z,12Z,15Z)/18:3(6Z,9Z,12Z)); TG(14:0/18:3(9Z,12Z,15Z)/20:2n6); TG(14:0/18:3(9Z,12Z,15Z)/20:3n6); TG(14:0/18:3(9Z,12Z,15Z)/20:4(5Z,8Z,11Z,14Z)); TG(14:0/18:3(9Z,12Z,15Z)/22:2(13Z,16Z)); TG(14:0/18:3(9Z,12Z,15Z)/22:4(7Z,10Z,13Z,16Z)); TG(14:0/18:3(9Z,12Z,15Z)/22:5(4Z,7Z,10Z,13Z,16Z)); TG(14:0/18:3(9Z,12Z,15Z)/18:3(9Z,12Z,15Z)); TG(14:0/18:3(9Z,12Z,15Z)/18:4(6Z,9Z,12Z,15Z)); TG(14:0/18:3(9Z,12Z,15Z)/20:4(8Z,11Z,14Z,17Z)); TG(14:0/18:3(9Z,12Z,15Z)/20:5(5Z,8Z,11Z,14Z,17Z)); TG(14:0/18:3(9Z,12Z,15Z)/22:5(7Z,10Z,13Z,16Z,19Z)); TG(14:0/18:3(9Z,12Z,15Z)/22:6(4Z,7Z,10Z,13Z,16Z,19Z)); TG(14:0/18:3(9Z,12Z,15Z)/O-18:0); TG(14:0/18:4(6Z,9Z,12Z,15Z)/14:0); TG(14:0/18:4(6Z,9Z,12Z,15Z)/15:0); TG(14:0/18:4(6Z,9Z,12Z,15Z)/16:0); TG(14:0/18:4(6Z,9Z,12Z,15Z)/18:0); TG(14:0/18:4(6Z,9Z,12Z,15Z)/20:0); TG(14:0/18:4(6Z,9Z,12Z,15Z)/22:0); TG(14:0/18:4(6Z,9Z,12Z,15Z)/24:0); TG(14:0/18:4(6Z,9Z,12Z,15Z)/14:1(9Z)); TG(14:0/18:4(6Z,9Z,12Z,15Z)/16:1(9Z)); TG(14:0/18:4(6Z,9Z,12Z,15Z)/18:1(11Z)); TG(14:0/18:4(6Z,9Z,12Z,15Z)/18:1(9Z)); TG(14:0/18:4(6Z,9Z,12Z,15Z)/20:1(11Z)); TG(14:0/18:4(6Z,9Z,12Z,15Z)/20:3(5Z,8Z,11Z)); TG(14:0/18:4(6Z,9Z,12Z,15Z)/22:1(13Z)); TG(14:0/18:4(6Z,9Z,12Z,15Z)/24:1(15Z)); TG(14:0/18:4(6Z,9Z,12Z,15Z)/18:2(9Z,12Z)); TG(14:0/18:4(6Z,9Z,12Z,15Z)/18:3(6Z,9Z,12Z)); TG(14:0/18:4(6Z,9Z,12Z,15Z)/20:2n6); TG(14:0/18:4(6Z,9Z,12Z,15Z)/20:3n6); TG(14:0/18:4(6Z,9Z,12Z,15Z)/20:4(5Z,8Z,11Z,14Z)); TG(14:0/18:4(6Z,9Z,12Z,15Z)/22:2(13Z,16Z)); TG(14:0/18:4(6Z,9Z,12Z,15Z)/22:4(7Z,10Z,13Z,16Z)); TG(14:0/18:4(6Z,9Z,12Z,15Z)/22:5(4Z,7Z,10Z,13Z,16Z)); TG(14:0/18:4(6Z,9Z,12Z,15Z)/18:3(9Z,12Z,15Z)); TG(14:0/18:4(6Z,9Z,12Z,15Z)/18:4(6Z,9Z,12Z,15Z)); TG(14:0/18:4(6Z,9Z,12Z,15Z)/20:4(8Z,11Z,14Z,17Z)); TG(14:0/18:4(6Z,9Z,12Z,15Z)/20:5(5Z,8Z,11Z,14Z,17Z)); TG(14:0/18:4(6Z,9Z,12Z,15Z)/22:5(7Z,10Z,13Z,16Z,19Z)); TG(14:0/18:4(6Z,9Z,12Z,15Z)/22:6(4Z,7Z,10Z,13Z,16Z,19Z)); TG(14:0/18:4(6Z,9Z,12Z,15Z)/O-18:0); TG(14:0/20:4(8Z,11Z,14Z,17Z)/14:0); TG(14:0/20:4(8Z,11Z,14Z,17Z)/15:0); TG(14:0/20:4(8Z,11Z,14Z,17Z)/16:0); TG(14:0/20:4(8Z,11Z,14Z,17Z)/18:0); TG(14:0/20:4(8Z,11Z,14Z,17Z)/20:0); TG(14:0/20:4(8Z,11Z,14Z,17Z)/22:0); TG(14:0/20:4(8Z,11Z,14Z,17Z)/24:0); TG(14:0/20:4(8Z,11Z,14Z,17Z)/14:1(9Z)); TG(14:0/20:4(8Z,11Z,14Z,17Z)/16:1(9Z)); TG(14:0/20:4(8Z,11Z,14Z,17Z)/18:1(11Z)); TG(14:0/20:4(8Z,11Z,14Z,17Z)/18:1(9Z)); TG(14:0/20:4(8Z,11Z,14Z,17Z)/20:1(11Z)); TG(14:0/20:4(8Z,11Z,14Z,17Z)/20:3(5Z,8Z,11Z)); TG(14:0/20:4(8Z,11Z,14Z,17Z)/22:1(13Z)); TG(14:0/20:4(8Z,11Z,14Z,17Z)/24:1(15Z)); TG(14:0/20:4(8Z,11Z,14Z,17Z)/18:2(9Z,12Z)); TG(14:0/20:4(8Z,11Z,14Z,17Z)/18:3(6Z,9Z,12Z)); TG(14:0/20:4(8Z,11Z,14Z,17Z)/20:2n6); TG(14:0/20:4(8Z,11Z,14Z,17Z)/20:3n6); TG(14:0/20:4(8Z,11Z,14Z,17Z)/20:4(5Z,8Z,11Z,14Z)); TG(14:0/20:4(8Z,11Z,14Z,17Z)/22:2(13Z,16Z)); TG(14:0/20:4(8Z,11Z,14Z,17Z)/22:4(7Z,10Z,13Z,16Z)); TG(14:0/20:4(8Z,11Z,14Z,17Z)/22:5(4Z,7Z,10Z,13Z,16Z)); TG(14:0/20:4(8Z,11Z,14Z,17Z)/18:3(9Z,12Z,15Z)); TG(14:0/20:4(8Z,11Z,14Z,17Z)/18:4(6Z,9Z,12Z,15Z)); TG(14:0/20:4(8Z,11Z,14Z,17Z)/20:4(8Z,11Z,14Z,17Z)); TG(14:0/20:4(8Z,11Z,14Z,17Z)/20:5(5Z,8Z,11Z,14Z,17Z)); TG(14:0/20:4(8Z,11Z,14Z,17Z)/22:5(7Z,10Z,13Z,16Z,19Z))